Nucleotide salvage pathway in Escherichia coli p0305293 2
Subsystem of AGORA2 Escherichia coli p0305293 2, a genome-scale metabolic model of Escherichia coli p0305293 2, version 2.01. It holds 4 reactions and 4 genes.

- Adenine + 5-Phospho-alpha-D-ribose 1-diphosphate → AMP + Diphosphate in the cytosol. Adenine Phosphoribosyltransferase (EC 2.4.2.7, 2.4.2.8), encoded by ECP03052932_RS04100. Rhea 16612; KEGG R00190; MetaNetX MNXR95482.
- Guanine + 5-Phospho-alpha-D-ribose 1-diphosphate → GMP + Diphosphate in the cytosol. Guanine Phosphoribosyltransferase (EC 2.4.2.22, 2.4.2.7, 2.4.2.8), encoded by ECP03052932_RS02400 or ECP03052932_RS03085. Rhea 25427; KEGG R01229; MetaNetX MNXR100409.
- Hypoxanthine + 5-Phospho-alpha-D-ribose 1-diphosphate → IMP + Diphosphate in the cytosol. Hypoxanthine Phosphoribosyltransferase (Hypoxanthine) (EC 2.4.2.8), encoded by ECP03052932_RS02400. Rhea 17976; KEGG R01132; MetaNetX MNXR100752.
- 5-Phospho-alpha-D-ribose 1-diphosphate + uracil → Diphosphate + UMP in the cytosol. uracil phosphoribosyltransferase (EC 2.4.2.9), encoded by unknown gene and ECP03052932_RS15335. KEGG R00966; MetaNetX MNXR105142.

Genes: ECP03052932_RS04100, ECP03052932_RS02400, ECP03052932_RS03085, ECP03052932_RS15335